Transport of unknown mechanism in Pantoea dispersa
Subsystem of Pantoea.dispersa_6_model (LanCong07/maize), a genome-scale metabolic model of Pantoea dispersa. It holds 3 reactions.
The model file names no subsystems; reactions are grouped by the subsystem or pathway that their identifiers have in BiGG, VMH, KEGG or MetaCyc, so a group may be only a fragment of its pathway.

Boundary reactions, extracellular space, both ways: 2-Oxoglutarate; Succinate; Thiamin.